Cardiolipin Biosynthesis CL(18:1(11Z)/18:1(11Z)/18:3(9Z,12Z,15Z)/20:3(8Z,11Z,14Z)) (SMP0085062, PW086080)

Organism: Caenorhabditis elegans
Category: Metabolite Pathway / Metabolic

Summary:
Cardiolipin (CL) is an important component of the inner mitochondrial membrane where it constitutes about 20% of the total lipid composition. It is essential for the optimal function of numerous enzymes that are involved in mitochondrial energy metabolism (Wikipedia). Cardiolipin biosynthesis occurs mainly in the mitochondria, but there also exists an alternative synthesis route for CDP-diacylglycerol that takes place in the endoplasmic reticulum. This second route may supplement this pathway. All membrane-localized enzymes are coloured dark green in the image. First, dihydroxyacetone phosphate (or glycerone phosphate) from glycolysis is used by the cytosolic enzyme glycerol-3-phosphate dehydrogenase [NAD(+)] to synthesize sn-glycerol 3-phosphate. Second, the mitochondrial outer membrane enzyme glycerol-3-phosphate acyltransferase esterifies an acyl-group to the sn-1 position of sn-glycerol 3-phosphate to form 1-acyl-sn-glycerol 3-phosphate (lysophosphatidic acid or LPA). Third, the enzyme 1-acyl-sn-glycerol-3-phosphate acyltransferase converts LPA into phosphatidic acid (PA or 1,2-diacyl-sn-glycerol 3-phosphate) by esterifying an acyl-group to the sn-2 position of the glycerol backbone. PA is then transferred to the inner mitochondrial membrane to continue cardiolipin synthesis. Fourth, magnesium-dependent phosphatidate cytidylyltransferase catalyzes the conversion of PA into CDP-diacylglycerol. Fifth, CDP-diacylglycerol--glycerol-3-phosphate 3-phosphatidyltransferase synthesizes phosphatidylglycerophosphate (PGP). Sixth, phosphatidylglycerophosphatase and protein-tyrosine phosphatase dephosphorylates PGP to form phosphatidylglycerol (PG). Last, cardiolipin synthase catalyzes the synthesis of cardiolipin by transferring a phosphatidyl group from a second CDP-diacylglycerol to PG.

Reactions and transport:
1. NADH + Dihydroxyacetone phosphate + Hydrogen Ion => NAD + Glycerol 3-phosphate; catalyst: Glycerol-3-phosphate dehydrogenase [NAD(+)], cytoplasmic (gpdh-2)
2. Glycerol 3-phosphate + cis-Vaccenoyl-CoA => Coenzyme A + LPA(18:1(11Z)/0:0); catalyst: Probable glycerol-3-phosphate acyltransferase, mitochondrial (acl-6)
3. LPA(18:1(11Z)/0:0) + cis-Vaccenoyl-CoA => Coenzyme A + PA(18:1(11Z)/18:1(11Z)); catalyst: Putative 1-acyl-sn-glycerol-3-phosphate acyltransferase acl-1 (acl-1)
4. Transport: PA(18:1(11Z)/18:1(11Z)) [Mitochondrial Outer Membrane] => PA(18:1(11Z)/18:1(11Z)) [Mitochondrial Inner Membrane]
5. Cytidine triphosphate + PA(18:1(11Z)/18:1(11Z)) => Pyrophosphate + CDP-DG(18:1(11Z)/18:1(11Z)); catalyst: Phosphatidate cytidylyltransferase (cdgs-1); EC 2.7.7.41
6. CDP-DG(18:1(11Z)/18:1(11Z)) + Glycerol 3-phosphate => Cytidine monophosphate + PGP(18:1(11Z)/18:1(11Z)); catalyst: CDP-diacylglycerol--glycerol-3-phosphate 3-phosphatidyltransferase (pgs-1); EC 2.7.8.5
7. Water + PGP(18:1(11Z)/18:1(11Z)) => Phosphate + PG(18:1(11Z)/18:1(11Z)); catalyst: Uncharacterized protein (F13D11.3)
8. CDP-DG(18:3(9Z,12Z,15Z)/20:3(8Z,11Z,14Z)) + PG(18:1(11Z)/18:1(11Z)) => Cytidine monophosphate + CL(18:1(11Z)/18:1(11Z)/18:3(9Z,12Z,15Z)/20:3(8Z,11Z,14Z)); catalyst: Probable cardiolipin synthase (CMP-forming) (crls-1)

Linked pathways:
Glycolysis via Dihydroxyacetone phosphate

Proteins:
Probable glycerol-3-phosphate dehydrogenase 2 (gpdh-2, P34517); Probable cardiolipin synthase (CMP-forming) (crls-1, O01916); Uncharacterized protein (F13D11.3, Q19388); CDP-diacylglycerol--glycerol-3-phosphate 3-phosphatidyltransferase (pgs-1, Q9BL79); Phosphatidate cytidylyltransferase (cdgs-1, P53439); Putative 1-acyl-sn-glycerol-3-phosphate acyltransferase acl-1 (acl-1, Q93841); Probable glycerol-3-phosphate acyltransferase, mitochondrial (acl-6, Q22949)

Metabolites:
CDP-DG(18:1(11Z)/18:1(11Z)); CDP-DG(18:3(9Z,12Z,15Z)/20:3(8Z,11Z,14Z)); CL(18:1(11Z)/18:1(11Z)/18:3(9Z,12Z,15Z)/20:3(8Z,11Z,14Z)); Coenzyme A; Cytidine monophosphate; Cytidine triphosphate; Dihydroxyacetone phosphate; Glycerol 3-phosphate; Hydrogen Ion; LPA(18:1(11Z)/0:0); NAD; NADH; PA(18:1(11Z)/18:1(11Z)); PG(18:1(11Z)/18:1(11Z)); PGP(18:1(11Z)/18:1(11Z)); Phosphate; Pyrophosphate; Water; cis-Vaccenoyl-CoA

References:
PMID 22409430, PMID 28978773, PMID 26121959, PMID 7906398, PMID 9851916, PMID 24449268